Pathway: Toluene degradation - Mycobacterium tuberculosis H37Ra
KEGG pathway mra00623
Organism: Mycobacterium tuberculosis H37Ra (Prokaryotes > Bacteria > Actinomycetota > Mycobacterium)
The steps and any description are KEGG's general ones. This genome's genes are matched to them by orthology.
Class: Metabolism > Xenobiotics biodegradation and metabolism

## Reactions
3-Chloro-2-methyldienelactone => 3-Chloro-2-methylmaleylacetate. 3-Chloro-2-methyldienelactone + H2O <=> 3-Chloro-2-methylmaleylacetate (R09220, EC 3.1.1.45). Catalysed by carboxymethylenebutenolidase: MRA_2069, MRA_2790.
2-Chloro-5-methyl-cis-dienelactone => 2-Chloro-5-methylmaleylacetate. 2-Chloro-5-methyl-cis-dienelactone + H2O <=> 2-Chloro-5-methylmaleylacetate (R09222, EC 3.1.1.45). Catalysed by carboxymethylenebutenolidase: MRA_2069, MRA_2790.
